One subsystem of AGORA2 Escherichia coli EC1862, a genome-scale metabolic model of Escherichia coli EC1862, version 2.01: 21 reactions and 21 genes.

1. acetyl-CoA C-acyltransferase (butanoyl-CoA) (r), EC 2.3.1.16
   Acetyl-CoA + Butanoyl-CoA <=> 3-Oxohexanoyl-CoA + CoA  (cytosol)
   Genes: (BE33_RS03120 or BE33_RS10865) or (BE33_RS03120 or BE33_RS08280 or BE33_RS10865 or WP_000656027.1)
   MetaNetX MNXR343

2. acetyl-CoA C-acyltransferase (hexanoyl-CoA) (r), EC 2.3.1.16
   Acetyl-CoA + Hexanoyl-CoA (n-C6:0CoA) <=> 3-Oxooctanoyl-CoA + CoA  (cytosol)
   Genes: BE33_RS10865 or BE33_RS03120
   MetaNetX MNXR344

3. acetyl-CoA C-acyltransferase (octanoyl-CoA) (r), EC 2.3.1.16
   Acetyl-CoA + Octanoyl-CoA (n-C8:0CoA) <=> 3-Oxodecanoyl-CoA + CoA  (cytosol)
   Genes: BE33_RS03120 or BE33_RS10865
   MetaNetX MNXR345

4. acetyl-CoA C-acyltransferase (decanoyl-CoA) (r), EC 2.3.1.16
   Acetyl-CoA + Decanoyl-CoA (n-C10:0CoA) <=> 3-Oxododecanoyl-CoA + CoA  (cytosol)
   Genes: BE33_RS03120 or BE33_RS10865
   MetaNetX MNXR346

5. acetyl-CoA C-acyltransferase (dodecanoyl-CoA) (r), EC 2.3.1.16
   Acetyl-CoA + Dodecanoyl-CoA (n-C12:0CoA) <=> 3-Oxotetradecanoyl-CoA + CoA  (cytosol)
   Genes: BE33_RS03120 or BE33_RS10865
   MetaNetX MNXR347

6. acetyl-CoA C-acyltransferase (tetradecanoyl-CoA) (r), EC 2.3.1.16
   Acetyl-CoA + Tetradecanoyl-CoA (n-C14:0CoA) <=> 3-oxopalmitoyl-CoA(4-) + CoA  (cytosol)
   Genes: BE33_RS03120 or BE33_RS10865
   MetaNetX MNXR348

7. O-Acylcarnitine acylhydrolase
   H2O + O-Acylcarnitine <=> R total + L-Carnitine + H+  (cytosol)
   Genes: WP_000815433.1 or BE33_RS21275

8. crotonobetainyl-CoA: carnitine CoA transferase, EC 2.8.3.21
   L-Carnitine + crotonobetainyl-CoA <=> L-Carnitinyl-CoA + crotonobetaine  (cytosol)
   Genes: BE33_RS24880
   MetaNetX MNXR94174

9. Butyrobetainyl-CoA conversion to crotonobetainyl-CoA
   gamma-butyrobetainyl-CoA + NAD+ <=> crotonobetainyl-CoA + H+ + NADH  (cytosol)

10. Acylcoa Hydrolase, Cis, Cis-11, 14-Eicosadienoyl Coenzyme A
   cis,cis-11,14-eicosadienoyl-CoA + H2O => CoA + Cis,Cis-11,14-Eicosadienoic Acid + H+  (cytosol)
   Genes: BE33_RS11755 or BE33_RS23205

11. (13Z,16Z)-Docosadi-13,16-enoyl-CoA hydrolase
   (13Z,16Z)-Docosadi-13,16-enoyl-CoA + H2O <=> CoA + 13,16-Docosadienoic acid + 2 H+  (cytosol)
   Genes: BE33_RS23205 or BE33_RS11755

12. fatty-acyl-ACP hydrolase, EC 3.1.2.21
   H2O + Octanoyl-ACP (n-C8:0ACP) => acyl carrier protein + H+ + octanoate (n-C8:0)  (cytosol)
   Genes: BE33_RS11755 or BE33_RS23205
   MetaNetX MNXR82687

13. Acetyl Coenzyme A Acp Transacylase, EC 2.3.1.38
   acyl carrier protein + Acetyl-CoA <=> Acetyl-ACP + CoA  (cytosol)
   Genes: (BE33_RS19360 or BE33_RS18580) and BE33_RS18600
   MetaNetX MNXR35617

14. fatty-acyl-ACP hydrolase
   Decanoyl-ACP (n-C10:0ACP) + H2O <=> acyl carrier protein + caprate + H+  (cytosol)
   Genes: BE33_RS23205 or BE33_RS11755

15. Malonyl Coenzyme A-Acp Transacylase, EC 2.3.1.85
   acyl carrier protein + Malonyl-CoA <=> CoA + Malonyl-[acyl-carrier protein]  (cytosol)
   Genes: BE33_RS19355 or BE33_RS29715 or BE33_RS18595
   MetaNetX MNXR35619

16. (3S)-3-Hydroxyacyl-CoA:NAD+ oxidoreductase
   (S)-3-Hydroxyacyl-CoA + NAD+ <=> 3-Oxoacyl-CoA + H+ + NADH  (cytosol)
   Genes: BE33_RS03115 or BE33_RS10870

17. Palmitoyl Coenzyme A Hydrolase, EC 3.1.2.2
   clupanodonyl CoA + H2O => clupanodonic acid + CoA + H+  (cytosol)
   Genes: BE33_RS23205 or BE33_RS11755

18. Palmitoyl Coenzyme A Hydrolase, EC 3.1.2.2
   11Z,14Z,17Z-Eicosatrienoyl Coenzyme A + H2O => 11,14,17-Eicosatrienoic acid + CoA + H+  (cytosol)
   Genes: BE33_RS11755 or BE33_RS23205

19. Palmitoyl Coenzyme A Hydrolase, EC 3.1.2.2
   adrenyl coenzyme A + H2O => adrenic acid + CoA + H+  (cytosol)
   Genes: BE33_RS23205 or BE33_RS11755

20. Palmitoyl-CoA:retinol O-acyltransferase
   O2 + Palmitoyl-CoA (n-C16:0CoA) + All-trans-Retinol => Retinyl Palmitate + CoA + H2O  (cytosol)
   Genes: BE33_RS11075 or WP_000582946.1 or WP_000086716.1

21. (5-Glutamyl)-Peptide:Amino-Acid 5-Glutamyltransferase Arachidonic Acid Metabolism, EC 3.4.19.14
   H2O + leukotriene C4(2-) <=> L-glutamate + Leukotriene D4  (cytosol)
   Genes: WP_000568414.1
   MetaNetX MNXR100134

Subsystem: Fatty acid oxidation